Metabolic pathways - Pongo abelii (Sumatran orangutan) (part 4 of 14)
KEGG pathway pon01100
Organism: Pongo abelii (Sumatran orangutan) (Eukaryotes > Animals > Mammals > Primates)
Genes are placed on KEGG's reference pathway by orthology. The organism may not use every step.

[Ubiquinone biosynthesis, eukaryotes, 4-hydroxybenzoate + polyprenyl-PP => ubiquinone (module M00128, complete in this genome)]
(6) 2-Methoxy-6-all-trans-polyprenyl-1,4-benzoquinol <=> 5-Methoxy-2-methyl-3-(all-trans-polyprenyl)benzene-1,4-diol. S-Adenosyl-L-methionine + 2-Methoxy-6-all-trans-polyprenyl-1,4-benzoquinol <=> S-Adenosyl-L-homocysteine + 5-Methoxy-2-methyl-3-(all-trans-polyprenyl)benzene-1,4-diol (R09737, EC 2.1.1.201). Catalysed by 2-methoxy-6-polyprenyl-1,4-benzoquinol methylase: COQ5 (100172397).
(7) 5-Methoxy-2-methyl-3-(all-trans-polyprenyl)benzene-1,4-diol => 2-Polyprenyl-3-methyl-6-methoxy-1,4-benzoquinone. Reaction R13456. No gene is listed for this step.
(8) 2-Polyprenyl-3-methyl-6-methoxy-1,4-benzoquinone <=> 2-Polyprenyl-3-methyl-5-hydroxy-6-methoxy-1,4-benzoquinone. 2-Polyprenyl-3-methyl-6-methoxy-1,4-benzoquinone + NADH + Oxygen <=> 2-Polyprenyl-3-methyl-5-hydroxy-6-methoxy-1,4-benzoquinone + NAD+ + H2O (R13408, EC 1.14.13.253). Catalysed by 3-demethoxyubiquinone 3-hydroxylase (NADH): COQ7 (100437081).
(9) 2-Polyprenyl-3-methyl-5-hydroxy-6-methoxy-1,4-benzoquinone <=> Ubiquinone. 2-Polyprenyl-3-methyl-5-hydroxy-6-methoxy-1,4-benzoquinone + S-Adenosyl-L-methionine <=> Ubiquinone + S-Adenosyl-L-homocysteine (R08781, EC 2.1.1.64). Catalysed by polyprenyldihydroxybenzoate methyltransferase / 3-demethylubiquinol 3-O-methyltransferase: COQ3.

[Tryptophan metabolism, tryptophan => kynurenine => 2-aminomuconate (module M00038, complete in this genome)]
(1) L-Tryptophan <=> L-Formylkynurenine. Reaction R00678 (TDO2, IDO2, IDO1), as in step 1 of module M00912.
(2) L-Formylkynurenine <=> L-Kynurenine. Reaction R01959 (AFMID), as in step 2 of module M00912.
(3) L-Kynurenine <=> 3-Hydroxy-L-kynurenine. Reaction R01960 (KMO), as in step 3 of module M00912.
(4) 3-Hydroxy-L-kynurenine <=> 3-Hydroxyanthranilate. Reaction R02668 (KYNU), as in step 4 of module M00912.
(5) 3-Hydroxyanthranilate <=> 2-Amino-3-carboxymuconate semialdehyde. Reaction R02665 (HAAO), as in step 5 of module M00912.
(6) 2-Amino-3-carboxymuconate semialdehyde <=> 2-Aminomuconate semialdehyde. 2-Amino-3-carboxymuconate semialdehyde <=> 2-Aminomuconate semialdehyde + CO2 (R04323, EC 4.1.1.45). Catalysed by aminocarboxymuconate-semialdehyde decarboxylase: ACMSD (100446661).
(7) 2-Aminomuconate semialdehyde <=> 2-Aminomuconate. 2-Aminomuconate semialdehyde + NAD+ + H2O <=> 2-Aminomuconate + H+ + NADH (R03889, EC 1.2.1.32). Catalysed by aminomuconate-semialdehyde dehydrogenase: ALDH8A1 (103890995).

[C5 isoprenoid biosynthesis, mevalonate pathway (module M00095, complete in this genome)]
(1) Acetyl-CoA <=> Acetoacetyl-CoA. Reaction R00238 (ACAT2, ACAT1, ACAA2, HADHB, ACAA1), as in step 28 of module M00087.
(2) Acetoacetyl-CoA + Acetyl-CoA <=> (S)-3-Hydroxy-3-methylglutaryl-CoA. (S)-3-Hydroxy-3-methylglutaryl-CoA + CoA <=> Acetyl-CoA + H2O + Acetoacetyl-CoA (R01978, EC 2.3.3.10). Catalysed by hydroxymethylglutaryl-CoA synthase: HMGCS1 (100174584), HMGCS2 (100449449).
(3) (S)-3-Hydroxy-3-methylglutaryl-CoA <=> (R)-Mevalonate. (R)-Mevalonate + CoA + 2 NADP+ <=> (S)-3-Hydroxy-3-methylglutaryl-CoA + 2 NADPH + 2 H+ (R02082, EC 1.1.1.34). Catalysed by hydroxymethylglutaryl-CoA reductase (NADPH): HMGCR (100173499).
(4) (R)-Mevalonate <=> (R)-5-Phosphomevalonate. ATP + (R)-Mevalonate <=> ADP + (R)-5-Phosphomevalonate (R02245, EC 2.7.1.36). Catalysed by mevalonate kinase: MVK (100451511).
(5) (R)-5-Phosphomevalonate <=> (R)-5-Diphosphomevalonate. ATP + (R)-5-Phosphomevalonate <=> ADP + (R)-5-Diphosphomevalonate (R03245, EC 2.7.4.2). Catalysed by phosphomevalonate kinase: PMVK (100455820).
(6) (R)-5-Diphosphomevalonate <=> Isopentenyl diphosphate. ATP + (R)-5-Diphosphomevalonate <=> ADP + Orthophosphate + Isopentenyl diphosphate + CO2 (R01121, EC 4.1.1.33). Catalysed by diphosphomevalonate decarboxylase: MVD (100436035).
(7) Isopentenyl diphosphate <=> Dimethylallyl diphosphate (R01123, EC 5.3.3.2). Catalysed by isopentenyl-diphosphate Delta-isomerase: IDI1 (100173020), IDI2 (112135224).

[Steroid hormone biosynthesis, cholesterol => pregnenolone => progesterone (module M00107, complete in this genome)]
(1) Cholesterol <=> 20alpha-Hydroxycholesterol. Cholesterol + Oxygen + 2 H+ + 2 Reduced adrenal ferredoxin <=> 20alpha-Hydroxycholesterol + H2O + 2 Oxidized adrenal ferredoxin (R01454, EC 1.14.15.6). Catalysed by cholesterol monooxygenase (side-chain-cleaving): CYP11A1 (100433169).
(2) 20alpha-Hydroxycholesterol <=> 20alpha,22beta-Dihydroxycholesterol. 20alpha-Hydroxycholesterol + Oxygen + 2 Reduced adrenal ferredoxin + 2 H+ <=> 20alpha,22beta-Dihydroxycholesterol + H2O + 2 Oxidized adrenal ferredoxin (R04854, EC 1.14.15.6). Catalysed by cholesterol monooxygenase (side-chain-cleaving): CYP11A1.
(3) From the substrate of step 1: Cholesterol <=> 22(R)-Hydroxycholesterol. Cholesterol + Oxygen + 2 Reduced adrenal ferredoxin + 2 H+ <=> 22(R)-Hydroxycholesterol + H2O + 2 Oxidized adrenal ferredoxin (R02723, EC 1.14.15.6). Catalysed by cholesterol monooxygenase (side-chain-cleaving): CYP11A1.
(4) 22(R)-Hydroxycholesterol <=> 20alpha,22beta-Dihydroxycholesterol. 22(R)-Hydroxycholesterol + Oxygen + 2 Reduced adrenal ferredoxin + 2 H+ <=> 20alpha,22beta-Dihydroxycholesterol + H2O + 2 Oxidized adrenal ferredoxin (R04855, EC 1.14.15.6). Catalysed by cholesterol monooxygenase (side-chain-cleaving): CYP11A1.
(5) 20alpha,22beta-Dihydroxycholesterol <=> Pregnenolone. 20alpha,22beta-Dihydroxycholesterol + Oxygen + 2 Reduced adrenal ferredoxin + 2 H+ <=> 4-Methylpentanal + Pregnenolone + 2 H2O + 2 Oxidized adrenal ferredoxin (R03933, EC 1.14.15.6). Catalysed by cholesterol monooxygenase (side-chain-cleaving): CYP11A1.
(6) Pregnenolone <=> Progesterone. Pregnenolone + NAD+ <=> Progesterone + NADH + H+ (R02216, EC 1.1.1.145, 5.3.3.1). Catalysed by 3beta-hydroxy-Delta5-steroid dehydrogenase / steroid Delta-isomerase: 100450898, HSD3B1, 100452394, 100455460.

[C19/C18-Steroid hormone biosynthesis, pregnenolone => androstenedione => estrone (module M00110, complete in this genome)]
(1) Pregnenolone <=> 17alpha-Hydroxypregnenolone. Reaction R03783 (CYP17A1), as in step 1 of module M00977.
(2) 17alpha-Hydroxypregnenolone <=> Dehydroepiandrosterone. 17alpha-Hydroxypregnenolone + [Reduced NADPH---hemoprotein reductase] + Oxygen <=> Dehydroepiandrosterone + Acetate + [Oxidized NADPH---hemoprotein reductase] + H2O (R08517, EC 1.14.14.32). Catalysed by steroid 17alpha-monooxygenase / 17alpha-hydroxyprogesterone deacetylase: CYP17A1.
(3) Dehydroepiandrosterone <=> Androstenedione. Dehydroepiandrosterone + NAD+ <=> Androstenedione + NADH + H+ (R01837, EC 1.1.1.145, 5.3.3.1). Catalysed by 3beta-hydroxy-Delta5-steroid dehydrogenase / steroid Delta-isomerase: 100450898, HSD3B1, 100452394, 100455460.
(4) Androstenedione <=> 19-Hydroxyandrost-4-ene-3,17-dione. Androstenedione + [Reduced NADPH---hemoprotein reductase] + Oxygen <=> 19-Hydroxyandrost-4-ene-3,17-dione + [Oxidized NADPH---hemoprotein reductase] + H2O (R01840, EC 1.14.14.14). Catalysed by aromatase: CYP19A1 (100439777).
(5) 19-Hydroxyandrost-4-ene-3,17-dione <=> 19-Oxoandrost-4-ene-3,17-dione. 19-Hydroxyandrost-4-ene-3,17-dione + [Reduced NADPH---hemoprotein reductase] + Oxygen <=> 19-Oxoandrost-4-ene-3,17-dione + [Oxidized NADPH---hemoprotein reductase] + 2 H2O (R04759, EC 1.14.14.14). Catalysed by aromatase: CYP19A1.
(6) 19-Oxoandrost-4-ene-3,17-dione <=> Estrone. 19-Oxoandrost-4-ene-3,17-dione + Oxygen + [Reduced NADPH---hemoprotein reductase] <=> Estrone + Formate + [Oxidized NADPH---hemoprotein reductase] + H2O (R02351, EC 1.14.14.14). Catalysed by aromatase: CYP19A1.

[Pyrimidine degradation, uracil => beta-alanine, thymine => 3-aminoisobutanoate (module M00046, complete in this genome)]
(1) Uracil <=> 5,6-Dihydrouracil. 5,6-Dihydrouracil + NADP+ <=> Uracil + NADPH + H+ (R00978, EC 1.3.1.2). Catalysed by dihydropyrimidine dehydrogenase (NADP+): DPYD (100173131).
(2) 5,6-Dihydrouracil <=> 3-Ureidopropionate. 5,6-Dihydrouracil + H2O <=> 3-Ureidopropionate (R02269, EC 3.5.2.2). Catalysed by dihydropyrimidinase: DPYS (100438145).
(3) 3-Ureidopropionate <=> beta-Alanine. 3-Ureidopropionate + H2O <=> beta-Alanine + CO2 + Ammonia (R00905, EC 3.5.1.6). Catalysed by beta-ureidopropionase: UPB1 (100172385).
(4) New starting compound: Thymine <=> (R)-5,6-Dihydrothymine. (R)-5,6-Dihydrothymine + NADP+ <=> Thymine + NADPH + H+ (R01415, EC 1.3.1.2). Catalysed by dihydropyrimidine dehydrogenase (NADP+): DPYD.
(5) (R)-5,6-Dihydrothymine <=> (R)-3-Ureidoisobutyrate. (R)-5,6-Dihydrothymine + H2O <=> (R)-3-Ureidoisobutyrate (R03055, EC 3.5.2.2). Catalysed by dihydropyrimidinase: DPYS.
(6) (R)-3-Ureidoisobutyrate <=> (R)-3-Amino-2-methylpropanoate. (R)-3-Ureidoisobutyrate + H2O <=> (R)-3-Amino-2-methylpropanoate + CO2 + Ammonia (R04666, EC 3.5.1.6). Catalysed by beta-ureidopropionase: UPB1.

[O-glycan biosynthesis, mucin type core (module M00056, complete in this genome)]
(1) [Protein]-L-serine + UDP-N-acetyl-D-galactosamine <=> Tn antigen. UDP-N-acetyl-D-galactosamine + [Protein]-L-serine <=> UDP + Tn antigen (R05907, EC 2.4.1.41). Catalysed by polypeptide N-acetylgalactosaminyltransferase: GALNT7 (100171466), GALNT14 (100171713), GALNT2 (100431189), GALNT1 (100439914), GALNT18 (100441221), GALNT6 (100441225), GALNT3 (100442252), GALNTL6 (100443972), GALNT17 (100446468), GALNTL5 (100449758), GALNT11 (100450118), GALNT13 (100451033), GALNT10 (100451579), GALNT9 (100453612), GALNT5 (100455002), GALNT16 (100455942), GALNT12 (100456742), GALNT4 (100461536), GALNT15 (103890240), GALNT8 (103891957).
(2) Tn antigen <=> Thomsen-Friedenreich antigen. UDP-D-galactose + Tn antigen <=> UDP + Thomsen-Friedenreich antigen (R05908, EC 2.4.1.122). Catalysed by glycoprotein-N-acetylgalactosamine 3-beta-galactosyltransferase: C1GALT1 (100452461); C1GALT1-specific chaperone 1: C1GALT1C1 (100441547), C1GALT1C1L (100455277).
(3) Thomsen-Friedenreich antigen <=> (Gal)1 (GalNAc)1 (GlcNAc)1 (Ser/Thr)1. UDP-N-acetyl-D-glucosamine + Thomsen-Friedenreich antigen <=> UDP + G00025 (R05912, EC 2.4.1.102). Catalysed by beta-1,3-galactosyl-O-glycosyl-glycoprotein beta-1,6-N-acetylglucosaminyltransferase: GCNT1 (100453351); N-acetylglucosaminyltransferase 3, mucin type: GCNT3 (100442105); beta-1,6-N-acetylglucosaminyltransferase 4: GCNT4 (100441296).
(4) From the product of step 1: Tn antigen <=> (GalNAc)1 (GlcNAc)1 (Ser/Thr)1. UDP-N-acetyl-D-glucosamine + Tn antigen <=> UDP + G00028 (R05909, EC 2.4.1.147). Catalysed by acetylgalactosaminyl-O-glycosyl-glycoprotein beta-1,3-N-acetylglucosaminyltransferase: B3GNT6 (100447110).
(5) (GalNAc)1 (GlcNAc)1 (Ser/Thr)1 <=> (GalNAc)1 (GlcNAc)2 (Ser/Thr)1. UDP-N-acetyl-D-glucosamine + G00028 <=> UDP + G00029 (R05915, EC 2.4.1.148). Catalysed by N-acetylglucosaminyltransferase 3, mucin type: GCNT3.
(6) From the product of step 1: Tn antigen <=> (GalNAc)1 (GlcNAc)1 (Ser/Thr)1. UDP-N-acetyl-D-glucosamine + Tn antigen <=> UDP + G00031 (R05910, EC 2.4.1.102). Catalysed by beta-1,3-galactosyl-O-glycosyl-glycoprotein beta-1,6-N-acetylglucosaminyltransferase: GCNT1.

[Tyrosine degradation, tyrosine => homogentisate (module M00044, complete in this genome)]
(1) L-Tyrosine <=> 3-(4-Hydroxyphenyl)pyruvate. L-Tyrosine + 2-Oxoglutarate <=> 3-(4-Hydroxyphenyl)pyruvate + L-Glutamate (R00734, EC 2.6.1.1, 2.6.1.5). Catalysed by tyrosine aminotransferase: TAT; aspartate aminotransferase, cytoplasmic: GOT1 (100173864), GOT1L1 (100454079); aspartate aminotransferase, mitochondrial: GOT2 (100171753). Alternatively: L-Tyrosine + H2O + Oxygen <=> 3-(4-Hydroxyphenyl)pyruvate + Ammonia + Hydrogen peroxide (R00729, EC 1.4.3.2). Catalysed by L-amino-acid oxidase: IL4I1 (100936174).
(2) 3-(4-Hydroxyphenyl)pyruvate <=> Homogentisate. 3-(4-Hydroxyphenyl)pyruvate + Oxygen <=> Homogentisate + CO2 (R02521, EC 1.13.11.27). Catalysed by 4-hydroxyphenylpyruvate dioxygenase: HPD (100433819).
(3) Homogentisate <=> 4-Maleylacetoacetate. Homogentisate + Oxygen <=> 4-Maleylacetoacetate (R02519, EC 1.13.11.5). Catalysed by homogentisate 1,2-dioxygenase: HGD (100171592).
(4) 4-Maleylacetoacetate <=> 4-Fumarylacetoacetate (R03181, EC 5.2.1.2). Catalysed by maleylacetoacetate isomerase: GSTZ1 (100438186).
(5) 4-Fumarylacetoacetate <=> Acetoacetate + Fumarate. Acetoacetate + Fumarate <=> 4-Fumarylacetoacetate + H2O (R01364, EC 3.7.1.2). Catalysed by fumarylacetoacetase: FAH (100437222).

[Tetrahydrobiopterin biosynthesis, GTP => BH4 (module M00842, complete in this genome)]
(1) GTP <=> Formamidopyrimidine nucleoside triphosphate. GTP + H2O <=> Formamidopyrimidine nucleoside triphosphate (R00428, EC 3.5.4.16). Catalysed by GTP cyclohydrolase IA: GCH1 (100451139).
(2) Formamidopyrimidine nucleoside triphosphate <=> 2,5-Diaminopyrimidine nucleoside triphosphate. Formamidopyrimidine nucleoside triphosphate + H2O <=> 2,5-Diaminopyrimidine nucleoside triphosphate + Formate (R05046, EC 3.5.4.16). Catalysed by GTP cyclohydrolase IA: GCH1.
(3) 2,5-Diaminopyrimidine nucleoside triphosphate <=> 2,5-Diamino-6-(5'-triphosphoryl-3',4'-trihydroxy-2'-oxopentyl)-amino-4-oxopyrimidine (R05048, EC 3.5.4.16). Catalysed by GTP cyclohydrolase IA: GCH1.
(4) 2,5-Diamino-6-(5'-triphosphoryl-3',4'-trihydroxy-2'-oxopentyl)-amino-4-oxopyrimidine <=> 7,8-Dihydroneopterin 3'-triphosphate. 7,8-Dihydroneopterin 3'-triphosphate + H2O <=> 2,5-Diamino-6-(5'-triphosphoryl-3',4'-trihydroxy-2'-oxopentyl)-amino-4-oxopyrimidine (R04639, EC 3.5.4.16). Catalysed by GTP cyclohydrolase IA: GCH1.
(5) 7,8-Dihydroneopterin 3'-triphosphate <=> 6-Pyruvoyltetrahydropterin. 7,8-Dihydroneopterin 3'-triphosphate <=> 6-Pyruvoyltetrahydropterin + Triphosphate (R04286, EC 4.2.3.12). Catalysed by 6-pyruvoyltetrahydropterin/6-carboxytetrahydropterin synthase: PTS (100171600).
(6) 6-Pyruvoyltetrahydropterin <=> Tetrahydrobiopterin. Tetrahydrobiopterin + 2 NADP+ <=> 6-Pyruvoyltetrahydropterin + 2 NADPH + 2 H+ (R08208, EC 1.1.1.153). Catalysed by sepiapterin reductase: SPR (100445031).

[Pyrimidine deoxyribonucleotide biosynthesis, UDP => dTTP (module M00938, complete in this genome)]
(1) UDP <=> dUDP. Reaction R02018 (RRM1, RRM2B, RRM2), as in step 7 of module M00053.
(2) dUDP <=> dUTP. Reaction R02331 (NME2, NME3, NME4, NME7, NME6, NME1, AK9), as in step 8 of module M00053.
(3) dUTP <=> dUMP. dUTP + H2O <=> dUMP + Diphosphate (R02100, EC 3.6.1.23). Catalysed by dUTP diphosphatase: DUT (100456894).
(4) dUMP <=> dTMP. dUMP + 5,10-Methylenetetrahydrofolate <=> Dihydrofolate + dTMP (R02101, EC 2.1.1.45). Catalysed by thymidylate synthase: TYMS (100459110).
(5) dTMP <=> dTDP. ATP + dTMP <=> ADP + dTDP (R02094, EC 2.7.4.9). Catalysed by dTMP kinase: DTYMK (100460955).
(6) dTDP <=> dTTP. ATP + dTDP <=> ADP + dTTP (R02093, EC 2.7.4.6). Catalysed by nucleoside-diphosphate kinase: NME2, NME3, NME4, NME7, NME6, NME1; adenylate/nucleoside-diphosphate kinase: AK9.

[CMP-Neu5Ac/Neu5Gc biosynthesis, animals, UDP-GlcNAc => CMP-Neu5Ac => CMP-Neu5Gc (module M00955, complete in this genome)]
(1) UDP-N-acetyl-alpha-D-glucosamine <=> N-Acetyl-D-mannosamine. UDP-N-acetyl-alpha-D-glucosamine + H2O <=> N-Acetyl-D-mannosamine + UDP (R00414, EC 3.2.1.183). Catalysed by bifunctional UDP-N-acetylglucosamine 2-epimerase / N-acetylmannosamine kinase: GNE (100171416).
(2) N-Acetyl-D-mannosamine <=> N-Acetyl-D-mannosamine 6-phosphate. ATP + N-Acetyl-D-mannosamine <=> ADP + N-Acetyl-D-mannosamine 6-phosphate (R02705, EC 2.7.1.60). Catalysed by bifunctional UDP-N-acetylglucosamine 2-epimerase / N-acetylmannosamine kinase: GNE.
(3) N-Acetyl-D-mannosamine 6-phosphate <=> N-Acetylneuraminate 9-phosphate. N-Acetylneuraminate 9-phosphate + Orthophosphate <=> N-Acetyl-D-mannosamine 6-phosphate + Phosphoenolpyruvate + H2O (R04435, EC 2.5.1.56, 2.5.1.57). Catalysed by sialic acid synthase: NANS (100446862).
(4) N-Acetylneuraminate 9-phosphate <=> N-Acetylneuraminate. N-Acetylneuraminate 9-phosphate + H2O <=> N-Acetylneuraminate + Orthophosphate (R01805, EC 3.1.3.29). Catalysed by N-acylneuraminate-9-phosphatase: NANP (100452305).
(5) N-Acetylneuraminate <=> CMP-N-acetylneuraminate. CTP + N-Acetylneuraminate <=> Diphosphate + CMP-N-acetylneuraminate (R01117, EC 2.7.7.43). Catalysed by N-acylneuraminate/3-deoxy-D-glycero-D-galacto-nononate cytidylyltransferase: CMAS (100173476).
(6) CMP-N-acetylneuraminate <=> CMP-N-glycoloylneuraminate. CMP-N-acetylneuraminate + 2 Ferrocytochrome b5 + Oxygen + 2 H+ <=> CMP-N-glycoloylneuraminate + 2 Ferricytochrome b5 + H2O (R01115, EC 1.14.18.2). Catalysed by CMP-N-acetylneuraminate monooxygenase: CMAH (100450703).

[C19-Steroid hormone biosynthesis, pregnenolone => testosterone => dihydrotestosterone (module M00976, complete in this genome)]
(1) Pregnenolone <=> 17alpha-Hydroxypregnenolone. Reaction R03783 (CYP17A1), as in step 1 of module M00977.
(2) 17alpha-Hydroxypregnenolone <=> Dehydroepiandrosterone. Reaction R08517 (CYP17A1), as in step 2 of module M00110.
(3) Dehydroepiandrosterone <=> Androstenedione. Reaction R01837 (100450898, HSD3B1, 100452394, 100455460), as in step 3 of module M00110.
(4) Androstenedione <=> Testosterone. Testosterone + NAD+ <=> Androstenedione + NADH + H+ (R01836, EC 1.1.1.239, 1.1.1.51). Catalysed by aldo-keto reductase family 1 member C3: AKR1C3, 100432652, 100461633, 100462259; 17beta-estradiol 17-dehydrogenase / 3alpha(17beta)-hydroxysteroid dehydrogenase (NAD+): HSD17B2 (100456547); 17beta-estradiol 17-dehydrogenase / all-trans-retinol dehydrogenase (NAD+) / 3alpha(17beta)-hydroxysteroid dehydrogenase (NAD+): 100454653, HSD17B6; 17beta-estradiol 17-dehydrogenase / 3alpha(17beta)-hydroxysteroid dehydrogenase (NAD+) / 3-oxoacyl-[acyl-carrier protein] reductase alpha subunit: HSD17B8 (100461538). Alternatively: Testosterone + NADP+ <=> Androstenedione + NADPH + H+ (R01838, EC 1.1.1.51, 1.1.1.64). Catalysed by aldo-keto reductase family 1 member C3: AKR1C3, 100432652, 100461633, 100462259; testosterone 17beta-dehydrogenase (NADP+): HSD17B3.
(5) Testosterone <=> Dihydrotestosterone. Dihydrotestosterone + NADP+ <=> Testosterone + NADPH + H+ (R02497, EC 1.3.1.22). Catalysed by 3-oxo-5-alpha-steroid 4-dehydrogenase 1: SRD5A1; 3-oxo-5-alpha-steroid 4-dehydrogenase 2: SRD5A2 (100454013); 3-oxo-5-alpha-steroid 4-dehydrogenase 3 / polyprenol reductase: SRD5A3 (100461714).

[C21-Steroid hormone biosynthesis, progesterone => cortisol/cortisone (module M00109, complete in this genome)]
(1) Progesterone <=> 17alpha-Hydroxyprogesterone. Progesterone + [Reduced NADPH---hemoprotein reductase] + Oxygen <=> 17alpha-Hydroxyprogesterone + [Oxidized NADPH---hemoprotein reductase] + H2O (R02211, EC 1.14.14.19). Catalysed by steroid 17alpha-monooxygenase / 17alpha-hydroxyprogesterone deacetylase: CYP17A1.
(2) 17alpha-Hydroxyprogesterone <=> 11-Deoxycortisol. 17alpha-Hydroxyprogesterone + [Reduced NADPH---hemoprotein reductase] + Oxygen <=> 11-Deoxycortisol + [Oxidized NADPH---hemoprotein reductase] + H2O (R03326, EC 1.14.14.16). Catalysed by steroid 21-monooxygenase: 100461354, 112131288, 112133772.
(3) 11-Deoxycortisol <=> Cortisol. 11-Deoxycortisol + 2 Reduced ferredoxin + Oxygen + 2 H+ <=> Cortisol + 2 Oxidized ferredoxin + H2O (R02843, EC 1.14.15.4). Catalysed by steroid 11beta-monooxygenase: CYP11B1 (100459910); steroid 11beta-monooxygenase / corticosterone 18-monooxygenase: CYP11B2 (100461139).
(4) Cortisol <=> Cortisone. Cortisol + NAD+ <=> Cortisone + NADH + H+ (R02834, EC 1.1.1.-). Catalysed by corticosteroid 11-beta-dehydrogenase isozyme 2: HSD11B2 (100443811). Alternatively: Cortisol + NADP+ <=> Cortisone + NADPH + H+ (R02836, EC 1.1.1.146). Catalysed by corticosteroid 11-beta-dehydrogenase isozyme 1: HSD11B1 (100453076), HSD11B1L (100460111).

[Urea cycle (module M00029, complete in this genome)]
(1) Ammonia <=> Carbamoyl phosphate. 2 ATP + Ammonia + CO2 + H2O <=> 2 ADP + Orthophosphate + Carbamoyl phosphate (R00149, EC 6.3.4.16). Catalysed by carbamoyl-phosphate synthase (ammonia): CPS1 (100442727).
(2) Carbamoyl phosphate + L-Ornithine <=> L-Citrulline. Carbamoyl phosphate + L-Ornithine <=> Orthophosphate + L-Citrulline (R01398, EC 2.1.3.3). Catalysed by ornithine carbamoyltransferase: OTC (100433888).
(3) L-Citrulline + L-Aspartate <=> N-(L-Arginino)succinate. ATP + L-Citrulline + L-Aspartate <=> AMP + Diphosphate + N-(L-Arginino)succinate (R01954, EC 6.3.4.5). Catalysed by argininosuccinate synthase: ASS1 (100173817).
(4) N-(L-Arginino)succinate <=> L-Arginine + Fumarate. N-(L-Arginino)succinate <=> Fumarate + L-Arginine (R01086, EC 4.3.2.1). Catalysed by argininosuccinate lyase: ASL (100455650).
(5) L-Arginine <=> L-Ornithine + Urea. L-Arginine + H2O <=> L-Ornithine + Urea (R00551, EC 3.5.3.1). Catalysed by arginase: ARG1 (100434135), ARG2 (100445135).

[Guanine ribonucleotide biosynthesis, IMP => GDP,GTP (module M00050, complete in this genome)]
(1) IMP <=> Xanthosine 5'-phosphate. IMP + NAD+ + H2O <=> Xanthosine 5'-phosphate + NADH + H+ (R01130, EC 1.1.1.205). Catalysed by IMP dehydrogenase: 100442769, IMPDH1 (100443279), IMPDH2 (100443958), 129048063.
(2) Xanthosine 5'-phosphate <=> GMP. ATP + Xanthosine 5'-phosphate + Ammonia <=> AMP + Diphosphate + GMP (R01230, EC 6.3.5.2). Catalysed by GMP synthase (glutamine-hydrolysing): GMPS (100169736). Alternatively: ATP + Xanthosine 5'-phosphate + L-Glutamine + H2O <=> AMP + Diphosphate + GMP + L-Glutamate (R01231, EC 6.3.5.2). Catalysed by GMP synthase (glutamine-hydrolysing): GMPS.
(3) GMP <=> GDP. ATP + GMP <=> ADP + GDP (R00332, EC 2.7.4.8). Catalysed by guanylate kinase: GUK1 (100441958).
(4) GDP <=> GTP. ATP + GDP <=> ADP + GTP (R00330, EC 2.7.4.6). Catalysed by nucleoside-diphosphate kinase: NME2, NME3, NME4, NME7, NME6, NME1; adenylate/nucleoside-diphosphate kinase: AK9.

[Pyrimidine ribonucleotide biosynthesis, UMP => UDP/UTP,CDP/CTP (module M00052, complete in this genome)]
(1) UMP <=> UDP. ATP + UMP <=> ADP + UDP (R00158, EC 2.7.4.14). Catalysed by UMP-CMP kinase: CMPK1 (100437591).
(2) UDP <=> UTP. ATP + UDP <=> ADP + UTP (R00156, EC 2.7.4.6). Catalysed by nucleoside-diphosphate kinase: NME2, NME3, NME4, NME7, NME6, NME1; adenylate/nucleoside-diphosphate kinase: AK9.
(3) UTP <=> CTP. ATP + UTP + Ammonia <=> ADP + Orthophosphate + CTP (R00571, EC 6.3.4.2). Catalysed by CTP synthase: CTPS1 (100432455), CTPS2 (100437873). Alternatively: ATP + UTP + L-Glutamine + H2O <=> ADP + Orthophosphate + CTP + L-Glutamate (R00573, EC 6.3.4.2). Catalysed by CTP synthase: CTPS1, CTPS2.
(4) CTP <=> CDP. ATP + CDP <=> ADP + CTP (R00570, EC 2.7.4.6). Catalysed by nucleoside-diphosphate kinase: NME2, NME3, NME4, NME7, NME6, NME1; adenylate/nucleoside-diphosphate kinase: AK9.

[C1-unit interconversion, eukaryotes (module M00141, complete in this genome)]
(1) Tetrahydrofolate <=> 5,10-Methylenetetrahydrofolate. 5,10-Methylenetetrahydrofolate + Glycine + H2O <=> Tetrahydrofolate + L-Serine (R00945, EC 2.1.2.1). Catalysed by glycine hydroxymethyltransferase: SHMT1 (100171460), SHMT2 (100171597).
(2) 5,10-Methylenetetrahydrofolate <=> 5,10-Methenyltetrahydrofolate. 5,10-Methylenetetrahydrofolate + NADP+ <=> 5,10-Methenyltetrahydrofolate + NADPH (R01220, EC 1.5.1.5). Catalysed by methylenetetrahydrofolate dehydrogenase (NADP+) / methenyltetrahydrofolate cyclohydrolase / formyltetrahydrofolate synthetase: MTHFD1 (100173036). Alternatively: 5,10-Methylenetetrahydrofolate + NAD+ <=> 5,10-Methenyltetrahydrofolate + NADH (R01218, EC 1.5.1.15). Catalysed by methylenetetrahydrofolate dehydrogenase(NAD+) / 5,10-methenyltetrahydrofolate cyclohydrolase: MTHFD2 (100442117), MTHFD2L (100445055), 100456570.
(3) 5,10-Methenyltetrahydrofolate <=> 10-Formyltetrahydrofolate. 5,10-Methenyltetrahydrofolate + H2O <=> 10-Formyltetrahydrofolate + H+ (R01655, EC 3.5.4.9). Catalysed by methylenetetrahydrofolate dehydrogenase (NADP+) / methenyltetrahydrofolate cyclohydrolase / formyltetrahydrofolate synthetase: MTHFD1; methylenetetrahydrofolate dehydrogenase(NAD+) / 5,10-methenyltetrahydrofolate cyclohydrolase: MTHFD2, MTHFD2L, 100456570.
(4) 10-Formyltetrahydrofolate <=> Tetrahydrofolate. Tetrahydrofolate + Formate + ATP <=> ADP + Orthophosphate + 10-Formyltetrahydrofolate (R00943, EC 6.3.4.3). Catalysed by methylenetetrahydrofolate dehydrogenase (NADP+) / methenyltetrahydrofolate cyclohydrolase / formyltetrahydrofolate synthetase: MTHFD1; monofunctional C1-tetrahydrofolate synthase, mitochondrial: MTHFD1L (100437887).

[Catecholamine biosynthesis, tyrosine => dopamine => noradrenaline => adrenaline (module M00042, complete in this genome)]
(1) L-Tyrosine <=> 3,4-Dihydroxy-L-phenylalanine. L-Tyrosine + Oxygen <=> 3,4-Dihydroxy-L-phenylalanine + H2O (R00731, EC 1.14.18.1). Catalysed by tyrosinase: TYR (100453479). Alternatively: Tetrahydrobiopterin + L-Tyrosine + Oxygen <=> 3,4-Dihydroxy-L-phenylalanine + Dihydrobiopterin + H2O (R01815, EC 1.14.16.2). Catalysed by tyrosine 3-monooxygenase: TH (100454349).
(2) 3,4-Dihydroxy-L-phenylalanine <=> Dopamine. 3,4-Dihydroxy-L-phenylalanine <=> Dopamine + CO2 (R02080, EC 4.1.1.28). Catalysed by aromatic-L-amino-acid/L-tryptophan decarboxylase: DDC (100435277).
(3) Dopamine <=> L-Noradrenaline. Dopamine + 2 Ascorbate + Oxygen <=> L-Noradrenaline + 2 Monodehydroascorbate + H2O (R02535, EC 1.14.17.1). Catalysed by dopamine beta-monooxygenase: DBH (100461514).
(4) L-Noradrenaline <=> L-Adrenaline. S-Adenosyl-L-methionine + L-Noradrenaline <=> S-Adenosyl-L-homocysteine + L-Adrenaline (R02533, EC 2.1.1.28). Catalysed by phenylethanolamine N-methyltransferase: PNMT (100450669).

[Coenzyme A biosynthesis, pantothenate => CoA (module M00120, complete in this genome)]
(1) Pantothenate <=> D-4'-Phosphopantothenate. ATP + Pantothenate <=> ADP + D-4'-Phosphopantothenate (R03018, EC 2.7.1.33). Catalysed by type II pantothenate kinase: PANK1 (100171452), PANK2 (100432599), PANK3 (100451199).
(2) D-4'-Phosphopantothenate <=> (R)-4'-Phosphopantothenoyl-L-cysteine. ATP + D-4'-Phosphopantothenate + L-Cysteine <=> AMP + Diphosphate + (R)-4'-Phosphopantothenoyl-L-cysteine (R04230, EC 6.3.2.51). Catalysed by phosphopantothenate---cysteine ligase (ATP): PPCS (100457154), PPCS (134759346).
(3) (R)-4'-Phosphopantothenoyl-L-cysteine <=> Pantetheine 4'-phosphate. (R)-4'-Phosphopantothenoyl-L-cysteine <=> Pantetheine 4'-phosphate + CO2 (R03269, EC 4.1.1.36). Catalysed by phosphopantothenoylcysteine decarboxylase: PPCDC (100431576).
(4) Pantetheine 4'-phosphate <=> Dephospho-CoA. ATP + Pantetheine 4'-phosphate <=> Diphosphate + Dephospho-CoA (R03035, EC 2.7.7.3). Catalysed by phosphopantetheine adenylyltransferase / dephospho-CoA kinase: COASY (100456097).
(5) Dephospho-CoA <=> CoA. ATP + Dephospho-CoA <=> ADP + CoA (R00130, EC 2.7.1.24). Catalysed by phosphopantetheine adenylyltransferase / dephospho-CoA kinase: COASY.

[Sphingosine biosynthesis (module M00099, complete in this genome)]
(1) Palmitoyl-CoA <=> 3-Dehydrosphinganine. Palmitoyl-CoA + L-Serine <=> 3-Dehydrosphinganine + CoA + CO2 (R01281, EC 2.3.1.50). Catalysed by serine palmitoyltransferase: SPTLC1 (100173375), SPTLC3 (100438231), SPTLC2 (100446763), 112135138.
(2) 3-Dehydrosphinganine <=> Sphinganine. Sphinganine + NADP+ <=> 3-Dehydrosphinganine + NADPH + H+ (R02978, EC 1.1.1.102). Catalysed by 3-dehydrosphinganine reductase: KDSR (100438442).
(3) Sphinganine <=> Dihydroceramide. Acyl-CoA + Sphinganine <=> CoA + Dihydroceramide (R06517, EC 2.3.1.291, 2.3.1.297, 2.3.1.298, 2.3.1.299). Catalysed by sphingoid base N-stearoyltransferase: CERS1 (100447528); sphingoid base N-palmitoyltransferase: CERS6 (100452162), CERS5 (100454836); very-long-chain ceramide synthase: CERS2 (100174286), CERS4 (100437726); very-long-chain ceramide synthase / ultra-long-chain ceramide synthase: CERS3 (100451535).
(4) Dihydroceramide <=> N-Acylsphingosine. Dihydroceramide + 2 Ferrocytochrome b5 + Oxygen + 2 H+ <=> N-Acylsphingosine + 2 Ferricytochrome b5 + 2 H2O (R06519, EC 1.14.19.17). Catalysed by sphingolipid 4-desaturase/C4-monooxygenase: DEGS1 (100171788), DEGS2 (100444414).
(5) N-Acylsphingosine <=> Sphingosine. N-Acylsphingosine + H2O <=> Fatty acid + Sphingosine (R01494, EC 3.5.1.23). Catalysed by alkaline ceramidase: ACER1 (100437358), ACER2 (100444981), 100936259; acid ceramidase: ASAH1 (100171626); neutral ceramidase: 100437539.

[N-glycan precursor trimming (module M00073, complete in this genome)]
(1) (Glc)3 (GlcNAc)2 (Man)9 (Asn)1 <=> (Glc)2 (GlcNAc)2 (Man)9 (Asn)1. H2O + G00009 <=> beta-D-Glucose + G00171 (R05979, EC 3.2.1.106). Catalysed by mannosyl-oligosaccharide glucosidase: MOGS (100456318).
(2) (Glc)2 (GlcNAc)2 (Man)9 (Asn)1 <=> (Glc)1 (GlcNAc)2 (Man)9 (Asn)1. H2O + G00171 <=> D-Glucose + G00010 (R05980, EC 3.2.1.207). Catalysed by mannosyl-oligosaccharide alpha-1,3-glucosidase: GANAB (100454098).
(3) (Glc)1 (GlcNAc)2 (Man)9 (Asn)1 <=> (GlcNAc)2 (Man)9 (Asn)1. H2O + G00010 <=> D-Glucose + G00011 (R05981, EC 3.2.1.207). Catalysed by mannosyl-oligosaccharide alpha-1,3-glucosidase: GANAB.
(4) (GlcNAc)2 (Man)9 (Asn)1 <=> (GlcNAc)2 (Man)8 (Asn)1. H2O + G00011 <=> D-Mannose + G10694 (R06722, EC 3.2.1.209). Catalysed by endoplasmic reticulum Man9GlcNAc2 1,2-alpha-mannosidase: MAN1B1 (100432279).
(5) (GlcNAc)2 (Man)8 (Asn)1 <=> (GlcNAc)2 (Man)5 (Asn)1. G10694 + 3 H2O <=> G00012 + 3 D-Mannose (R12479, EC 3.2.1.113). Catalysed by mannosyl-oligosaccharide alpha-1,2-mannosidase: MAN1A1 (100434522), MAN1C1 (100439526), MAN1A2 (100459953).

[Keratan sulfate degradation (module M00079, complete in this genome)]
(1) Keratan sulfate <=> (Gal)2 (GlcNAc)2 (S)3. Reaction R07805. No gene is listed for this step.
(2) (Gal)2 (GlcNAc)2 (S)3 <=> (Gal)2 (GlcNAc)2 (S)2. G01945 + H2O <=> G01977 + Sulfate (R07806, EC 3.1.6.4). Catalysed by N-acetylgalactosamine-6-sulfatase: GALNS (100457027).
(3) (Gal)2 (GlcNAc)2 (S)2 <=> (Gal)1 (GlcNAc)2 (S)2. G01977 + H2O <=> G13073 + D-Galactose (R07807, EC 3.2.1.23). Catalysed by beta-galactosidase: GLB1 (100173272).
(4) (Gal)1 (GlcNAc)2 (S)2 <=> (Gal)1 (GlcNAc)2 (S)1. G13073 + H2O <=> G13074 + Sulfate (R07808, EC 3.1.6.14). Catalysed by N-acetylglucosamine-6-sulfatase: GNS.
(5) (Gal)1 (GlcNAc)2 (S)1 <=> (Gal)1 (GlcNAc)1 (S)1. G13074 + H2O <=> G01391 + N-Acetyl-D-glucosamine (R07809, EC 3.2.1.52). Catalysed by hexosaminidase: HEXB (100438599), HEXA (100438794).
* Alternative to steps 4-5: (Gal)1 (GlcNAc)2 (S)2 <=> (Gal)1 (GlcNAc)1 (S)1. G13073 + H2O <=> G01391 + N-Acetyl-D-glucosamine 6-sulfate (R07810, EC 3.2.1.52). Catalysed by hexosaminidase: HEXB, HEXA.

[Guanine ribonucleotide degradation, GMP => Urate (module M00959, complete in this genome)]
(1) GMP <=> Guanosine. GMP + H2O <=> Guanosine + Orthophosphate (R01227, EC 3.1.3.5). Catalysed by 5'-nucleotidase: NT5C2, NT5M, NT5C, NT5C1A, NT5C1B, NT5DC4; 5'-nucleotidase: NT5E.
(2) Guanosine <=> Guanine. Guanosine + Orthophosphate <=> Guanine + alpha-D-Ribose 1-phosphate (R02147, EC 2.4.2.1). Catalysed by purine-nucleoside phosphorylase: 100449574, PNP; purine-nucleoside/S-methyl-5'-thioadenosine phosphorylase / adenosine deaminase: LACC1.
(3) Guanine <=> Xanthine. Guanine + H2O <=> Xanthine + Ammonia (R01676, EC 3.5.4.3). Catalysed by guanine deaminase: GDA (100174441).
(4) Xanthine <=> Urate. Reaction R02103 (XDH), as in step 7 of module M00958. Alternatively: Reaction R02107 (XDH), as in step 7 of module M00958.

[C21-Steroid hormone biosynthesis, progesterone => corticosterone/aldosterone (module M00108, complete in this genome)]
(1) Progesterone <=> 11-Deoxycorticosterone. Progesterone + [Reduced NADPH---hemoprotein reductase] + Oxygen <=> 11-Deoxycorticosterone + [Oxidized NADPH---hemoprotein reductase] + H2O (R02213, EC 1.14.14.16). Catalysed by steroid 21-monooxygenase: 100461354, 112131288, 112133772.
(2) 11-Deoxycorticosterone <=> Corticosterone. 11-Deoxycorticosterone + 2 Reduced ferredoxin + Oxygen + 2 H+ <=> Corticosterone + 2 Oxidized ferredoxin + H2O (R03851, EC 1.14.15.4). Catalysed by steroid 11beta-monooxygenase: CYP11B1; steroid 11beta-monooxygenase / corticosterone 18-monooxygenase: CYP11B2.
(3) Corticosterone <=> 18-Hydroxycorticosterone. Corticosterone + 2 Reduced adrenal ferredoxin + Oxygen + 2 H+ <=> 18-Hydroxycorticosterone + 2 Oxidized adrenal ferredoxin + H2O (R03262, EC 1.14.15.4, 1.14.15.5). Catalysed by steroid 11beta-monooxygenase / corticosterone 18-monooxygenase: CYP11B2.
